N-glycan degradation in Bacteroides uniformis CL03T12C37
Subsystem of AGORA2 Bacteroides uniformis CL03T12C37, a genome-scale metabolic model of Bacteroides uniformis CL03T12C37, version 2.01. It holds 7 reactions and 64 genes.

reaction | equation | compartment | EC | gene rule | PMID
alpha-L-fucoside fucohydrolase | alpha-L-Fucoside + H2O <=> L-fucose + alcohol | cytosol | - | HMPREF1073_RS00835 or WP_005836036.1 or HMPREF1073_RS00825 or WP_005834414.1 | -
Acylneuraminyl hydrolase | N-acetylneuraminate + GT1b <=> GQ1 + H2O | cytosol | - | WP_034523124.1 or HMPREF1073_RS00415 or WP_005833378.1 or HMPREF1073_RS16930 or HMPREF1073_RS16950 or HMPREF1073_RS16395 or HMPREF1073_RS19390 or WP_051009011.1 or WP_034522735.1 or HMPREF1073_RS16110 or HMPREF1073_RS01815 or QWU49_RS17520 or HMPREF1073_RS15075 or HMPREF1073_RS03445 or WP_051009008.1 or HMPREF1073_RS16955 or HMPREF1073_RS02185 or HMPREF1073_RS13620 or bglX or HMPREF1073_RS03440 or HMPREF1073_RS17210 | -
Acylneuraminyl hydrolase | N-acetylneuraminate + D-galactosyl-N-acylsphingosine + H+ <=> N-Acetylneuraminyl-Galactosylceramide + H2O | cytosol | - | bglX or HMPREF1073_RS13620 or HMPREF1073_RS17210 or HMPREF1073_RS03440 or HMPREF1073_RS03445 or HMPREF1073_RS02185 or WP_051009008.1 or HMPREF1073_RS16955 or HMPREF1073_RS15075 or QWU49_RS17520 or HMPREF1073_RS01815 or HMPREF1073_RS16110 or WP_034522735.1 or WP_051009011.1 or HMPREF1073_RS19390 or HMPREF1073_RS16395 or HMPREF1073_RS16930 or HMPREF1073_RS16950 or WP_034523124.1 or HMPREF1073_RS00415 or WP_005833378.1 | -
beta-D-mannoside mannohydrolase | beta-D-Mannoside + H2O <=> D-Mannose + ROH | cytosol | - | QWU49_RS17540 or HMPREF1073_RS03415 | -
D-Glucoside glucohydrolase | D-Glucoside + H2O <=> D-glucose + ROH | cytosol | 3.2.1.20, 3.2.1.22 | HMPREF1073_RS03415 or QWU49_RS17540 | -
D-Galactosyl-N-acetyl-D-galactosaminyl-(N-acetylneuraminyl)-D- galactosyl-D-glucosylceramide galactohydrolase | ganglioside GM1 + H2O <=> N-Acetyl-D-galactosaminyl-1,4-beta-N-acetylneuraminyl-2,3-alpha-D- galactosyl-1,4-beta-D-glucosylceramide + D-Galactose | cytosol | - | HMPREF1073_RS18605 or HMPREF1073_RS00425 or HMPREF1073_RS13745 or WP_005833941.1 or WP_005833261.1 or HMPREF1073_RS15070 or HMPREF1073_RS17205 or WP_005833915.1 or HMPREF1073_RS13750 or HMPREF1073_RS00430 or HMPREF1073_RS08175 or HMPREF1073_RS14465 or WP_005834802.1 or HMPREF1073_RS13700 or HMPREF1073_RS16420 or HMPREF1073_RS00420 or WP_005834528.1 or WP_005833249.1 or HMPREF1073_RS16430 or HMPREF1073_RS16460 or WP_005835745.1 or HMPREF1073_RS14105 or HMPREF1073_RS16220 or HMPREF1073_RS13740 or HMPREF1073_RS00895 or HMPREF1073_RS14090 or WP_005834634.1 or HMPREF1073_RS01925 or HMPREF1073_RS11985 or HMPREF1073_RS16045 or HMPREF1073_RS18280 or HMPREF1073_RS16525 or HMPREF1073_RS00840 or WP_034522819.1 or HMPREF1073_RS12950 | -
UDP-alpha-D-galactose:D-galactosyl-(1->4)-beta-D-glucosyl-R 3-beta-galactosyltransferase | D-Galactosyl-1,4-beta-D-glucosyl-R + UDP-D-galactose(2-) <=> D-Galactosyl-1,3-beta-D-galactosyl-1,4-beta-D-glucosyl-R + H+ + UDP | cytosol | - | HMPREF1073_RS18885 or WP_005835179.1 | -